AGORA2 Clostridium jeddahense JCD: genome-scale metabolic model of Clostridium jeddahense JCD (version 2.01)
AGORA2 reconstructs the metabolism of human-associated microbes: drafts from KBase/ModelSEED refined with the DEMETER pipeline (Heinken et al. 2023, PMID 36658342).

The model has 1041 reactions, 962 metabolites and 784 genes. Metabolites by compartment: cytosol 846, extracellular space 116.

Subsystems (reactions, genes):
- Transport, extracellular: 128, 144
- Exchange/demand reaction: 126, 113
- Glycerophospholipid metabolism: 118, 19
- Fatty acid synthesis: 105, 26
- Cell wall biosynthesis: 45, 18
- Nucleotide interconversion: 40, 26
- Valine, leucine, and isoleucine metabolism: 26, 33
- Glycolysis/gluconeogenesis: 24, 30
- Methionine and cysteine metabolism: 22, 25
- Folate metabolism: 22, 19
- Pyruvate metabolism: 18, 37
- Peptide metabolism: 18, 6
- Arginine and proline metabolism: 15, 21
- Ubiquinone and other terpenoid-quinone biosynthesis: 15, 1
- Histidine metabolism: 15, 18
- Pentose phosphate pathway: 15, 32
- Pyrimidine synthesis: 13, 19
- Butanoate metabolism: 11, 18
- Vitamin B6 metabolism: 11, 10
- Purine synthesis: 11, 9
- Starch and sucrose metabolism: 11, 8
- Glycine, serine, alanine, and threonine metabolism: 11, 26
- Tryptophan metabolism: 10, 11
- Citric acid cycle: 10, 10
- Aminosugar metabolism: 10, 12
- Vitamin B2 metabolism: 10, 7
- Phenylalanine metabolism: 10, 12
- Purine catabolism: 9, 8
- Pentose and glucuronate interconversions: 9, 9
- Terpenoid backbone biosynthesis: 9, 6
- NAD metabolism: 9, 6
- Fatty acid oxidation: 8, 6
- CoA synthesis: 8, 9
- Thiamine metabolism: 8, 10
- Glyoxylate and dicarboxylate metabolism: 8, 9
- Vitamin B12 metabolism: 7, 2
- Alanine and aspartate metabolism: 7, 9
- Glutamate metabolism: 7, 13
- Reactions with no subsystem: 6, 4
- Pyrimidine catabolism: 6, 5
- Lysine metabolism: 5, 5
- Tyrosine metabolism: 5, 6
- Glutathione metabolism: 5, 8
- Urea cycle: 5, 4
- Inositol phosphate metabolism: 4, 5
- Propanoate metabolism: 4, 11
- Nucleotide salvage pathway: 4, 3
- Fructose and mannose metabolism: 4, 9
- Beta-alanine metabolism: 3, 1
- Biotin metabolism: 3, 3
- Heme synthesis: 3, 3
- Cholesterol metabolism: 3, 3
- Galactose metabolism: 3, 4
- ROS detoxification: 3, 6
- Biosynthesis of siderophore group nonribosomal peptides: 2, 2
- Naphthalene degradation: 2, 4
- Unassigned: 2, 5
- Carbon fixation pathways in prokaryotes: 1, 4
- Aminobenzoate degradation: 1, 1
- tRNA Charging: 1, 1
- Tetrahydrobiopterin metabolism: 1, 1
- Miscellaneous: 1, 0
- Squalene and cholesterol synthesis: 1, 0
- Nitrogen metabolism: 1, 1
- Oxidative phosphorylation: 1, 2
- Others: 1, 1
- Sulfur metabolism: 1, 1